output_orthofinder_from_UTI89 (PaulineGHG/aucomana): NAD biosynthesis from 2-amino-3-carboxymuconate semialdehyde
Organism: an organism or community that the file does not name
3 reactions and 3 genes.

1. nicotinate-nucleotide pyrophosphorylase (carboxylating)
   5-phospho-α-D-ribose 1-diphosphate + quinolinate + 2 H+ => CO2 + β-nicotinate D-ribonucleotide + diphosphate  (cytosol)
   Genes: ECIAI1_0106

2. nicotinate-nucleotide adenylyltransferase
   β-nicotinate D-ribonucleotide + ATP + H+ => nicotinate adenine dinucleotide + diphosphate  (cytosol)
   Genes: ECIAI1_0623

3. NH(3)-dependent NAD(+) synthetase
   ATP + L-glutamine + nicotinate adenine dinucleotide + H2O => H+ + L-glutamate + AMP + diphosphate + NAD+  (cytosol)
   Genes: ECIAI1_1801